One subsystem of 1262999.0 (lanl/friendlyNets), a genome-scale metabolic model of Firmicutes bacterium CAG:103: 12 reactions and 10 genes.
The model file names no subsystems; reactions are grouped by the subsystem or pathway that their identifiers have in BiGG, VMH, KEGG or MetaCyc, so a group may be only a fragment of its pathway.

1. Nicotinamide ribonucleotide phosphohydrolase, EC 3.1.3.5
   Nicotinamide ribonucleotide + H2O => N-Ribosylnicotinamide + Phosphate  (cytosol)
   Genes: CCX45564.1

2. N-Ribosylnicotinamide:orthophosphate ribosyltransferase, EC 2.4.2.1
   Phosphate + N-Ribosylnicotinamide <=> H+ + Nicotinamide + Ribose 1-phosphate  (cytosol)
   Genes: CCX46197.1

3. Nicotinamide amidohydrolase, EC 3.5.1.19, 3.5.1.4
   Nicotinamide + H2O => Niacin + NH3  (cytosol)
   Genes: CCX46179.1

4. nicotinic acid mononucleotide pyrophosphorylase, EC 2.4.2.11, 6.3.4.21
   H2O + ATP + PRPP + Niacin => ADP + Phosphate + PPi + H+ + Nicotinate ribonucleotide  (cytosol)
   Genes: CCX45688.1

5. Nicotinate D-ribonucleotide phosphohydrolase, EC 3.1.3.5
   Nicotinate ribonucleotide + H2O => Nicotinate D-ribonucleoside + Phosphate  (cytosol)
   Genes: CCX45564.1

6. Nicotinate D-ribonucleoside:orthophosphate ribosyltransferase, EC 2.4.2.1
   Phosphate + Nicotinate D-ribonucleoside <=> H+ + Niacin + Ribose 1-phosphate  (cytosol)
   Genes: CCX46197.1

7. Nicotinate D-ribonucleotide:diphosphate phosphoribosyltransferase, EC 2.4.2.11
   PPi + Nicotinate ribonucleotide <=> PRPP + Niacin  (cytosol)
   Genes: CCX45688.1

8. Nicotinamide-D-ribonucleotide amidohydrolase, EC 3.5.1.42
   H2O + Nicotinamide ribonucleotide <=> NH3 + Nicotinate ribonucleotide  (cytosol)
   Genes: CCX46276.1

9. ATP:nicotinamide-nucleotide adenylyltransferase, EC 2.7.7.1, 2.7.7.18
   ATP + Nicotinate ribonucleotide <=> Deamido-NAD + PPi  (cytosol)
   Genes: CCX46754.1

10. deamido-NAD+:ammonia ligase (AMP-forming), EC 6.3.1.5, 6.3.5.1
   ATP + NH3 + Deamido-NAD => NAD + PPi + AMP + 2 H+  (cytosol)
   Genes: CCX46173.1 or CCX46232.1 or CCX46938.1

11. ATP:nicotinamide-nucleotide adenylyltransferase, EC 2.7.7.1, 2.7.7.18
   ATP + Nicotinamide ribonucleotide => NAD + PPi  (cytosol)
   Genes: CCX46754.1

12. ATP:NAD+ 2'-phosphotransferase, EC 2.7.1.23
   ATP + NAD => NADP + ADP + H+  (cytosol)
   Genes: CCX46821.1

Subsystem: Nicotinate and nicotinamide metabolism